Others in Enterococcus faecalis ERV62
Subsystem of AGORA2 Enterococcus faecalis ERV62, a genome-scale metabolic model of Enterococcus faecalis ERV62, version 2.01. It holds 3 reactions and 6 genes.

- Water + Trimetaphosphate <=> proton + triphosphate(5-) in the cytosol. Trimetaphosphate hydrolase, encoded by WP_002389647.1.
- ATP + Dephospho-CoA + proton <=> Adenine + 2-(5-triphosphoribosyl)-3-dephospho-CoA in the cytosol. triphosphoribosyl-dephospho-CoA synthase, encoded by WP_002356624.1 or HMPREF1335_RS07605 or HMPREF1335_RS13675 or WP_002379040.1.
- Water + Peptide-L-methionine + Oxidized thioredoxin <=> Peptide-L-methionine (R)-S-oxide + Reduced thioredoxin in the cytosol. Peptide-methionine thioredoxin-disulfide S-oxidoreductase, encoded by HMPREF1335_RS15295.

Genes: WP_002389647.1, WP_002356624.1, HMPREF1335_RS07605, HMPREF1335_RS13675, WP_002379040.1, HMPREF1335_RS15295